SRR9222373.asm1 (Gibbons-Lab/2021_microbiome_course_data): Valine, leucine and isoleucine degradation
Organism: an organism or community that the file does not name
9 reactions and 5 genes.
The model file names no subsystems; reactions are grouped by the subsystem or pathway that their identifiers have in BiGG, VMH, KEGG or MetaCyc, so a group may be only a fragment of its pathway.

- 2-Methylprop-2-enoyl-CoA + H2O -> (S)-3-Hydroxyisobutyryl-CoA in the cytosol. 3-hydroxyacyl-CoA dehydratase (3-hydroxyisobutyryl-CoA) (mitochondria) (EC 4.2.1.17), encoded by k141_47_474.
- Trans-2-Methylbut-2-enoyl-CoA + H2O -> (S)-3-Hydroxy-2-methylbutyryl-CoA in the cytosol. 2 Methylprop 2 enoyl CoA  2 Methylbut 2 enoyl CoA (EC 4.2.1.17), encoded by k141_47_474.
- (S)-3-Hydroxy-2-methylbutyryl-CoA + NAD+ <-> 2-Methyl-3-acetoacetyl-CoA + H+ + NADH in the cytosol. 3 hydroxyacyl CoA dehydrogenase  2 Methylacetoacetyl CoA (EC 1.1.1.178, 1.1.1.35), encoded by k141_47_123 or k141_47_474.
- 2-Methyl-3-acetoacetyl-CoA + CoA -> Acetyl-CoA + Propanoyl-CoA in the cytosol. 2-Methylacetyl-CoA thiolase (EC 2.3.1.16, 2.3.1.9), encoded by k141_47_197.
- 3-Methylbut-2-enoyl-CoA + ATP + Bicarbonate -> 3-Methylglutaconyl-CoA + ADP + H+ + Phosphate in the cytosol. Methylcrotonoyl-CoA carboxylase (EC 6.4.1.4), encoded by k141_27_32.
- 3-Methylglutaconyl-CoA + H2O <-> Hydroxymethylglutaryl CoA in the cytosol. Methylglutaconyl-CoA hydratase (EC 4.2.1.18), no gene assigned.
- 4-Methyl-2-oxopentanoate + CoA + NAD+ <-> CO2 + Isovaleryl-CoA + NADH in the cytosol. 2-oxoisovalerate dehydrogenase (acylating; 4-methyl-2-oxopentaoate) (EC 1.2.1.25), encoded by k141_52_54.
- 3-Methyl-2-oxobutanoate + CoA + NAD+ -> CO2 + Isobutyryl-CoA + NADH in the cytosol. 2-oxoisovalerate dehydrogenase (acylating; 3-methyl-2-oxobutanoate) (EC 1.2.1.25), encoded by k141_52_54.
- (S)-3-Methyl-2-oxopentanoate + CoA + NAD+ -> 2-Methylbutanoyl-CoA + CO2 + NADH in the cytosol. 2-oxoisovalerate dehydrogenase (acylating; 3-methyl-2-oxopentanoate) (EC 1.2.1.25), encoded by k141_52_54.